Membrane bioenergetics in an organism or community that the file does not name
Subsystem of SRR9220337.asm1 (Gibbons-Lab/2021_microbiome_course_data), a genome-scale metabolic model of an organism or community that the file does not name. It holds 5 reactions and 16 genes.
The model file names no subsystems; reactions are grouped by the subsystem or pathway that their identifiers have in BiGG, VMH, KEGG or MetaCyc, so a group may be only a fragment of its pathway.

1. Menaquinol oxidase  71 protons
   2 H+ [cytosol] + Menaquinol 7 [cytosol] + 0.5 O2 [cytosol] => H2O [cytosol] + 2 H+ [extracellular space] + Menaquinone 7 [cytosol]
   Genes: (k141_16_40 and k141_19_29) or (k141_578_59 and k141_578_60) or (k141_16_40 and k141_19_29 and k141_655_86 and k141_655_87)

2. Menauinol oxidase  72 protons
   4 H+ [cytosol] + Menaquinol 7 [cytosol] + 0.5 O2 [cytosol] => H2O [cytosol] + 4 H+ [extracellular space] + Menaquinone 7 [cytosol]
   Genes: k141_578_59 and k141_578_60 and k141_578_61

3. FMN reductase  NADPH dependent
   FMN C17H19N4O9P + H+ + NADPH => Flavin mononucleotide reduced C17H21N4O9P + NADP+  (cytosol)
   Genes: k141_655_52

4. Heme O synthase, EC 2.5.1.-
   Farnesyl diphosphate + H2O + Protoheme => Heme O C49H56FeN4O5 + Diphosphate  (cytosol)
   Genes: k141_578_57

5. Nitrate reductase
   2 H+ [cytosol] + Menaquinol 7 [cytosol] + Nitrate [cytosol] => H2O [cytosol] + 2 H+ [extracellular space] + Menaquinone 7 [cytosol] + Nitrite [cytosol]
   Genes: k141_103_28 or (k141_103_28 and k141_658_4) or (k141_338_55 and k141_338_56 and k141_338_57) or (k141_338_55 and k141_338_58 and k141_699_7)